One subsystem of SRR9275548.asm1 (Gibbons-Lab/2021_microbiome_course_data), a genome-scale metabolic model of an organism or community that the file does not name: 122 reactions and 28 genes.
The model file names no subsystems; reactions are grouped by the subsystem or pathway that their identifiers have in BiGG, VMH, KEGG or MetaCyc, so a group may be only a fragment of its pathway.

1. 2-acyl-glycerophospho-ethanolamine acyltransferase (n-C12:0)
   2-Acyl-sn-glycero-3-phosphoethanolamine (n-C12:0) + ATP + Dodecanoate (n-C12:0) => AMP + Phosphatidylethanolamine (didodecanoyl, n-C12:0) + Diphosphate  (cytosol)
   Genes: k141_1350_143 or k141_1477_27 or k141_933_71
   MetaNetX MNXR94757

2. 2-acyl-glycerophospho-ethanolamine acyltransferase (n-C14:0)
   2-Acyl-sn-glycero-3-phosphoethanolamine (n-C14:0) + ATP + Tetradecanoate (n-C14:0) => AMP + Phosphatidylethanolamine (ditetradecanoyl, n-C14:0) + Diphosphate  (cytosol)
   Genes: k141_1350_143 or k141_1477_27 or k141_933_71
   MetaNetX MNXR94758

3. 2-acyl-glycerophospho-ethanolamine acyltransferase (n-C16:0), EC 2.3.1.40
   2-Acyl-sn-glycero-3-phosphoethanolamine (n-C16:0) + ATP + Hexadecanoate (n-C16:0) => AMP + Phosphatidylethanolamine (dihexadecanoyl, n-C16:0) + Diphosphate  (cytosol)
   Genes: k141_1350_143 or k141_1477_27 or k141_933_71
   MetaNetX MNXR94760

4. 2-acyl-glycerophospho-ethanolamine acyltransferase (n-C18:0), EC 2.3.1.40
   2-Acyl-sn-glycero-3-phosphoethanolamine (n-C18:0) + ATP + Octadecanoate (n-C18:0) => AMP + Phosphatidylethanolamine (dioctadecanoyl, n-C18:0) + Diphosphate  (cytosol)
   Genes: k141_1350_143 or k141_1477_27 or k141_933_71
   MetaNetX MNXR94762

5. 2-acyl-glycerophospho-ethanolamine acyltransferase (n-C18:1)
   2-Acyl-sn-glycero-3-phosphoethanolamine (n-C18:1) + ATP + Octadecenoate (n-C18:1) => AMP + Phosphatidylethanolamine (dioctadec-11-enoyl, n-C18:1) + Diphosphate  (cytosol)
   Genes: k141_1350_143 or k141_1477_27 or k141_933_71
   MetaNetX MNXR94763

6. 2-acyl-glycerophospho-glycerol acyltransferase (n-C12:0)
   2-Acyl-sn-glycero-3-phosphoglycerol (n-C12:0) + ATP + Dodecanoate (n-C12:0) => AMP + Phosphatidylglycerol (didodecanoyl, n-C12:0) + Diphosphate  (cytosol)
   Genes: k141_1350_143 or k141_1477_27 or k141_933_71
   MetaNetX MNXR94771

7. Acyl-(acyl carrier protein):phosphate acyltransferase (C12:0)
   Dodecanoyl-ACP (n-C12:0ACP) + H+ + Phosphate => Acyl carrier protein + Dodecanoly-phosphate (n-C12:0)  (cytosol)
   Genes: k141_1149_1 or k141_1350_163
   MetaNetX MNXR95395

8. Acyl-phosphate:glycerol-3-phosphate acyltransferase (C12:0)
   Dodecanoly-phosphate (n-C12:0) + Glycerol 3-phosphate => 1-dodecanoyl-sn-glycerol 3-phosphate + H+ + Phosphate  (cytosol)
   Genes: k141_1346_3
   MetaNetX MNXR95869

9. 1-tetradecanoyl-sn-glycerol 3-phosphate O-acyltransferase (n-C12:0), EC 2.3.1.51
   1-dodecanoyl-sn-glycerol 3-phosphate + Dodecanoyl-ACP (n-C12:0ACP) => Acyl carrier protein + 1,2-didodecanoyl-sn-glycerol 3-phosphate  (cytosol)
   Genes: k141_722_42 or k141_966_3
   MetaNetX MNXR95558

10. CDP-diacylglycerol synthetase (n-C12:0), EC 2.7.7.41
   CTP + H+ + 1,2-didodecanoyl-sn-glycerol 3-phosphate => CDP-1,2-didodecanoylglycerol + Diphosphate  (cytosol)
   Genes: k141_1225_2 or k141_449_236
   MetaNetX MNXR97154

11. Phosphatidylglycerol synthase (n-C12:0), EC 2.7.8.5
   CDP-1,2-didodecanoylglycerol + Glycerol 3-phosphate => CMP + H+ + Phosphatidylglycerophosphate (didodecanoyl, n-C12:0)  (cytosol)
   Genes: k141_162_1
   MetaNetX MNXR102589

12. Phosphatidylglycerol phosphate phosphatase (n-C14:0), EC 3.1.3.27
   H2O + Phosphatidylglycerophosphate (didodecanoyl, n-C12:0) => Phosphatidylglycerol (didodecanoyl, n-C12:0) + Phosphate  (cytosol)
   Genes: k141_327_2
   MetaNetX MNXR102560

13. Phosphatidylserine syntase (n-C12:0), EC 2.7.8.8
   CDP-1,2-didodecanoylglycerol + L-Serine => CMP + H+ + Phosphatidylserine (didodecanoyl, n-C12:0)  (cytosol)
   Genes: k141_449_201
   MetaNetX MNXR103266

14. Phosphatidylserine decarboxylase (n-C12:0), EC 4.1.1.65
   H+ + Phosphatidylserine (didodecanoyl, n-C12:0) => CO2 + Phosphatidylethanolamine (didodecanoyl, n-C12:0)  (cytosol)
   Genes: k141_449_202
   MetaNetX MNXR103229

15. Phosphatidate phosphatase (n-C12:0)
   H2O + 1,2-didodecanoyl-sn-glycerol 3-phosphate => 1,2-Diacyl-sn-glycerol (didodecanoyl, n-C12:0) + Phosphate  (cytosol)
   Genes: k141_327_2
   MetaNetX MNXR102347

16. Diacylglycerol kinase (n-C12:0)
   1,2-Diacyl-sn-glycerol (didodecanoyl, n-C12:0) + ATP => ADP + H+ + 1,2-didodecanoyl-sn-glycerol 3-phosphate  (cytosol)
   Genes: k141_857_2
   MetaNetX MNXR97091

17. Acyl-(acyl carrier protein):phosphate acyltransferase (C14:1)
   H+ + Phosphate + Cis-tetradec-7-enoyl-[acyl-carrier protein] (n-C14:1) => Acyl carrier protein + Tetradecanoyl-phosphate (n-C14:1)  (cytosol)
   Genes: k141_1149_1 or k141_1350_163
   MetaNetX MNXR95397

18. Acyl-phosphate:glycerol-3-phosphate acyltransferase (C14:1)
   Glycerol 3-phosphate + Tetradecanoyl-phosphate (n-C14:1) => 1-tetradec-7-enoyl-sn-glycerol 3-phosphate + H+ + Phosphate  (cytosol)
   Genes: k141_1346_3
   MetaNetX MNXR95871

19. 1-tetradec-7-enoyl-sn-glycerol 3-phosphate O-acyltransferase (n-C14:1), EC 2.3.1.51
   1-tetradec-7-enoyl-sn-glycerol 3-phosphate + Cis-tetradec-7-enoyl-[acyl-carrier protein] (n-C14:1) => Acyl carrier protein + 1,2-ditetradec-7-enoyl-sn-glycerol 3-phosphate  (cytosol)
   Genes: k141_722_42 or k141_966_3
   MetaNetX MNXR95560

20. CDP-diacylglycerol synthetase (n-C14:1), EC 2.7.7.41
   CTP + H+ + 1,2-ditetradec-7-enoyl-sn-glycerol 3-phosphate => CDP-1,2-ditetradec-7-enoylglycerol + Diphosphate  (cytosol)
   Genes: k141_1225_2 or k141_449_236
   MetaNetX MNXR97156

21. Phosphatidylglycerol synthase (n-C14:1)
   CDP-1,2-ditetradec-7-enoylglycerol + Glycerol 3-phosphate => CMP + H+ + Phosphatidylglycerophosphate (ditetradec-7-enoyl, n-C14:1)  (cytosol)
   Genes: k141_162_1
   MetaNetX MNXR102591

22. Phosphatidylglycerol phosphate phosphatase (n-C14:1)
   H2O + Phosphatidylglycerophosphate (ditetradec-7-enoyl, n-C14:1) => Phosphatidylglycerol (ditetradec-7-enoyl, n-C14:1) + Phosphate  (cytosol)
   Genes: k141_327_2
   MetaNetX MNXR102562

23. Phosphatidate phosphatase (n-C14:1)
   H2O + 1,2-ditetradec-7-enoyl-sn-glycerol 3-phosphate => 1,2-Diacyl-sn-glycerol (ditetradec-7-enoyl, n-C14:1) + Phosphate  (cytosol)
   Genes: k141_327_2
   MetaNetX MNXR102349

24. Diacylglycerol kinase (n-C14:1)
   1,2-Diacyl-sn-glycerol (ditetradec-7-enoyl, n-C14:1) + ATP => ADP + H+ + 1,2-ditetradec-7-enoyl-sn-glycerol 3-phosphate  (cytosol)
   Genes: k141_857_2
   MetaNetX MNXR97093

25. Acyl-(acyl carrier protein):phosphate acyltransferase (C16:1)
   H+ + Cis-hexadec-9-enoyl-[acyl-carrier protein] (n-C16:1) + Phosphate => Acyl carrier protein + Hexadecanoyl-phosphate (n-C16:1)  (cytosol)
   Genes: k141_1149_1 or k141_1350_163
   MetaNetX MNXR95399

26. Acyl-phosphate:glycerol-3-phosphate acyltransferase (C16:1)
   Glycerol 3-phosphate + Hexadecanoyl-phosphate (n-C16:1) => 1-hexadec-9-enoyl-sn-glycerol 3-phosphate + H+ + Phosphate  (cytosol)
   Genes: k141_1346_3
   MetaNetX MNXR95873

27. 1-hexadec-7-enoyl-sn-glycerol 3-phosphate O-acyltransferase (n-C16:1), EC 2.3.1.51
   1-hexadec-9-enoyl-sn-glycerol 3-phosphate + Cis-hexadec-9-enoyl-[acyl-carrier protein] (n-C16:1) => Acyl carrier protein + 1,2-dihexadec-9-enoyl-sn-glycerol 3-phosphate  (cytosol)
   Genes: k141_722_42 or k141_966_3
   MetaNetX MNXR95564

28. CDP-diacylglycerol synthetase (n-C16:1), EC 2.7.7.41
   CTP + H+ + 1,2-dihexadec-9-enoyl-sn-glycerol 3-phosphate => CDP-1,2-dihexadec-9-enoylglycerol + Diphosphate  (cytosol)
   Genes: k141_1225_2 or k141_449_236
   MetaNetX MNXR97159

29. Phosphatidylglycerol synthase (n-C16:1), EC 2.7.8.5
   CDP-1,2-dihexadec-9-enoylglycerol + Glycerol 3-phosphate => CMP + H+ + Phosphatidylglycerophosphate (dihexadec-9-enoyl, n-C16:1)  (cytosol)
   Genes: k141_162_1
   MetaNetX MNXR102594

30. Phosphatidylglycerol phosphate phosphatase (n-C16:1), EC 3.1.3.27
   H2O + Phosphatidylglycerophosphate (dihexadec-9-enoyl, n-C16:1) => Phosphatidylglycerol (dihexadec-9-enoyl, n-C16:1) + Phosphate  (cytosol)
   Genes: k141_327_2
   MetaNetX MNXR102565

31. Phosphatidylserine syntase (n-C16:1), EC 2.7.8.8
   CDP-1,2-dihexadec-9-enoylglycerol + L-Serine => CMP + H+ + Phosphatidylserine (dihexadec-9-enoyl, n-C16:1)  (cytosol)
   Genes: k141_449_201
   MetaNetX MNXR103270

32. Phosphatidylserine decarboxylase (n-C16:1), EC 4.1.1.65
   H+ + Phosphatidylserine (dihexadec-9-enoyl, n-C16:1) => CO2 + Phosphatidylethanolamine (dihexadec-9enoyl, n-C16:1)  (cytosol)
   Genes: k141_449_202
   MetaNetX MNXR103233

33. Phosphatidate phosphatase (n-C16:1)
   H2O + 1,2-dihexadec-9-enoyl-sn-glycerol 3-phosphate => 1,2-Diacyl-sn-glycerol (dihexadec-9-enoyl, n-C16:1) + Phosphate  (cytosol)
   Genes: k141_327_2
   MetaNetX MNXR102353

34. Diacylglycerol kinase (n-C16:1)
   1,2-Diacyl-sn-glycerol (dihexadec-9-enoyl, n-C16:1) + ATP => ADP + H+ + 1,2-dihexadec-9-enoyl-sn-glycerol 3-phosphate  (cytosol)
   Genes: k141_857_2
   MetaNetX MNXR97097

35. Aldose reductase (acetol)
   Acetol cytosol + H+ + NADH => (R)-Propane-1,2-diol + NAD+  (cytosol)
   Genes: k141_163_3
   MetaNetX MNXR95790

36. Glycerol 3 phosphate dehydrogenase  NAD, EC 1.1.1.8, 1.1.1.94
   Dihydroxyacetone phosphate + H+ + NADH <=> Glycerol 3-phosphate + NAD+  (cytosol)
   Genes: k141_100_14 or k141_1263_2 or k141_333_2
   Rhea 11092, 11093; KEGG R00842; MetaNetX MNXR99876

37. Glycerol-3-phosphate acyltransferase (C12:0), EC 2.3.1.15
   Dodecanoyl-ACP (n-C12:0ACP) + Glycerol 3-phosphate => 1-dodecanoyl-sn-glycerol 3-phosphate + Acyl carrier protein  (cytosol)
   Genes: k141_1149_1 or k141_1350_163
   MetaNetX MNXR99854

38. Glycerol-3-phosphate acyltransferase (C14:1), EC 2.3.1.15
   Glycerol 3-phosphate + Cis-tetradec-7-enoyl-[acyl-carrier protein] (n-C14:1) => 1-tetradec-7-enoyl-sn-glycerol 3-phosphate + Acyl carrier protein  (cytosol)
   Genes: k141_1350_163
   MetaNetX MNXR99856

39. Glycerol-3-phosphate acyltransferase (C16:1), EC 2.3.1.15
   Glycerol 3-phosphate + Cis-hexadec-9-enoyl-[acyl-carrier protein] (n-C16:1) => 1-hexadec-9-enoyl-sn-glycerol 3-phosphate + Acyl carrier protein  (cytosol)
   Genes: k141_1149_1 or k141_1350_163
   MetaNetX MNXR99859

40. Phosphatidylglycerol synthase (n-C14:0)
   CDP-1,2-ditetradecanoylglycerol + Glycerol 3-phosphate => CMP + H+ + Phosphatidylglycerophosphate (ditetradecanoyl, n-C14:0)  (cytosol)
   Genes: k141_162_1
   MetaNetX MNXR102590

41. Phosphatidylglycerol phosphate phosphatase (n-C14:0)
   H2O + Phosphatidylglycerophosphate (ditetradecanoyl, n-C14:0) => Phosphatidylglycerol (ditetradecanoyl, n-C14:0) + Phosphate  (cytosol)
   Genes: k141_327_2
   MetaNetX MNXR102561

42. Phosphatidylglycerol synthase (n-C16:0), EC 2.7.8.5
   CDP-1,2-dihexadecanoylglycerol + Glycerol 3-phosphate => CMP + H+ + Phosphatidylglycerophosphate (dihexadecanoyl, n-C16:0)  (cytosol)
   Genes: k141_162_1
   MetaNetX MNXR102592

43. Phosphatidylglycerol phosphate phosphatase (n-C16:0), EC 3.1.3.27
   H2O + Phosphatidylglycerophosphate (dihexadecanoyl, n-C16:0) => Phosphatidylglycerol (dihexadecanoyl, n-C16:0) + Phosphate  (cytosol)
   Genes: k141_327_2
   MetaNetX MNXR102563

44. Cardiolipin synthase (n-C16:0)
   2 Phosphatidylglycerol (dihexadecanoyl, n-C16:0) <=> Cardiolipin (tetrahexadecanoyl, n-C16:0) + Glycerol  (cytosol)
   Genes: k141_449_220
   MetaNetX MNXR96784

45. Phosphatidylglycerol synthase (n-C18:0), EC 2.7.8.5
   CDP-1,2-dioctadecanoylglycerol + Glycerol 3-phosphate => CMP + H+ + Phosphatidylglycerophosphate (dioctadecanoyl, n-C18:0)  (cytosol)
   Genes: k141_162_1
   MetaNetX MNXR102595

46. Phosphatidylglycerol phosphate phosphatase (n-C18:0), EC 3.1.3.27
   H2O + Phosphatidylglycerophosphate (dioctadecanoyl, n-C18:0) => Phosphatidylglycerol (dioctadecanoyl, n-C18:0) + Phosphate  (cytosol)
   Genes: k141_327_2
   MetaNetX MNXR102566

47. Phosphatidylglycerol synthase (n-C18:1), EC 2.7.8.5
   CDP-1,2-dioctadec-11-enoylglycerol + Glycerol 3-phosphate => CMP + H+ + Phosphatidylglycerophosphate (dioctadec-11-enoyl, n-C18:1)  (cytosol)
   Genes: k141_162_1
   MetaNetX MNXR102596

48. Phosphatidylglycerol phosphate phosphatase (n-C18:1), EC 3.1.3.27
   H2O + Phosphatidylglycerophosphate (dioctadec-11-enoyl, n-C18:1) => Phosphatidylglycerol (dioctadec-11-enoyl, n-C18:1) + Phosphate  (cytosol)
   Genes: k141_327_2
   MetaNetX MNXR102567

49. Glycerophosphodiester phosphodiesterase (Glycerophosphocholine), EC 3.1.4.2, 3.1.4.46
   Sn-Glycero-3-phosphocholine + H2O => Choline + Glycerol 3-phosphate + H+  (cytosol)
   Genes: k141_1646_1 or k141_658_2
   Rhea 16061, 16062; KEGG R01030; MetaNetX MNXR100410

50. Glycerophosphodiester phosphodiesterase (Glycerophosphocholine), EC 3.1.4.2, 3.1.4.46
   Sn-Glycero-3-phosphocholine + H2O => Choline + Glycerol 3-phosphate + H+  (periplasm)
   Genes: k141_658_2
   Rhea 16061, 16062; KEGG R01030; MetaNetX MNXR100410

51. Glycerophosphodiester phosphodiesterase (Glycerophosphoserine), EC 3.1.4.46
   Glycerophosphoserine + H2O => Glycerol 3-phosphate + H+ + L-Serine  (cytosol)
   Genes: k141_658_2
   Rhea 29875, 29876; MetaNetX MNXR100412

52. Glycerophosphodiester phosphodiesterase (Glycerophosphoserine), EC 3.1.4.46
   Glycerophosphoserine + H2O => Glycerol 3-phosphate + H+ + L-Serine  (periplasm)
   Genes: k141_658_2
   Rhea 29875, 29876; MetaNetX MNXR100412

53. Glycerophosphodiester phosphodiesterase (Glycerophosphoglycerol), EC 3.1.4.46
   Glycerophosphoglycerol + H2O => Glycerol 3-phosphate + Glycerol + H+  (cytosol)
   Genes: k141_1646_1 or k141_658_2
   MetaNetX MNXR100413

54. Glycerophosphodiester phosphodiesterase (Glycerophosphoinositol), EC 3.1.4.44
   Sn-Glycero-3-phospho-1-inositol + H2O => Glycerol 3-phosphate + H+ + Myo-Inositol  (cytosol)
   Genes: k141_1646_1 or k141_658_2
   Rhea 16501, 16502; KEGG R01193; MetaNetX MNXR100414

55. Glycerophosphodiester phosphodiesterase (Glycerophosphoinositol), EC 3.1.4.44
   Sn-Glycero-3-phospho-1-inositol + H2O => Glycerol 3-phosphate + H+ + Myo-Inositol  (periplasm)
   Genes: k141_658_2
   Rhea 16501, 16502; KEGG R01193; MetaNetX MNXR100414

56. Lysophospholipase L2 (2-acylglycerophosphotidate, n-C14:1), EC 3.1.1.5
   2-tetradec-7-enoyl-sn-glycerol 3-phosphate + H2O => Glycerol 3-phosphate + 2 H+ + Tetradecenoate (n-C14:1)  (cytosol)
   MetaNetX MNXR101164

57. 2-acyl-glycerophospho-ethanolamine acyltransferase (n-C14:1)
   2-Acyl-sn-glycero-3-phosphoethanolamine (n-C14:1) + ATP + Tetradecenoate (n-C14:1) => AMP + Phosphatidylethanolamine (ditetradec-7-enoyl, n-C14:1) + Diphosphate  (cytosol)
   Genes: k141_1350_143 or k141_1477_27 or k141_933_71
   MetaNetX MNXR94759

58. 2-acyl-glycerophospho-glycerol acyltransferase (n-C14:1)
   2-Acyl-sn-glycero-3-phosphoglycerol (n-C14:1) + ATP + Tetradecenoate (n-C14:1) => AMP + Phosphatidylglycerol (ditetradec-7-enoyl, n-C14:1) + Diphosphate  (cytosol)
   Genes: k141_1350_143 or k141_1477_27 or k141_933_71
   MetaNetX MNXR94773

59. Lysophospholipase L2 (2-acylglycerophosphotidate, n-C16:1)
   2-hexadec-9-enoyl-sn-glycerol 3-phosphate + H2O => Glycerol 3-phosphate + 2 H+ + Hexadecenoate (n-C16:1)  (cytosol)
   MetaNetX MNXR101166

60. 2-acyl-glycerophospho-ethanolamine acyltransferase (n-C16:1)
   2-Acyl-sn-glycero-3-phosphoethanolamine (n-C16:1) + ATP + Hexadecenoate (n-C16:1) => AMP + Phosphatidylethanolamine (dihexadec-9enoyl, n-C16:1) + Diphosphate  (cytosol)
   Genes: k141_1350_143 or k141_1477_27 or k141_933_71
   MetaNetX MNXR94761

61. 2-acyl-glycerophospho-glycerol acyltransferase (n-C16:1)
   2-Acyl-sn-glycero-3-phosphoglycerol (n-C16:1) + ATP + Hexadecenoate (n-C16:1) => AMP + Phosphatidylglycerol (dihexadec-9-enoyl, n-C16:1) + Diphosphate  (cytosol)
   Genes: k141_1350_143 or k141_1477_27 or k141_933_71
   MetaNetX MNXR94775

62. Lysophospholipase L2 (2-acylglycerophosphoethanolamine, n-C16:1)
   2-Acyl-sn-glycero-3-phosphoethanolamine (n-C16:1) + H2O => Sn-Glycero-3-phosphoethanolamine + H+ + Hexadecenoate (n-C16:1)  (cytosol)
   MetaNetX MNXR101187

63. Glycerophosphodiester phosphodiesterase (Glycerophosphoethanolamine), EC 3.1.4.2, 3.1.4.46
   Sn-Glycero-3-phosphoethanolamine + H2O => Ethanolamine + Glycerol 3-phosphate + H+  (cytosol)
   Genes: k141_1646_1 or k141_658_2
   Rhea 29319, 29320; KEGG R01470; MetaNetX MNXR100411

64. Phosphatidylglycerol phosphate phosphatase (periplasm, n-C14:0), EC 3.1.3.27
   H2O + Phosphatidylglycerophosphate (didodecanoyl, n-C12:0) => Phosphatidylglycerol (didodecanoyl, n-C12:0) + Phosphate  (periplasm)
   Genes: k141_327_2
   MetaNetX MNXR102560

65. Cardiolipin synthase (periplasmic, n-C12:0)
   2 Phosphatidylglycerol (didodecanoyl, n-C12:0) <=> Cardiolipin (tetradodecanoyl, n-C12:0) + Glycerol  (periplasm)
   Genes: k141_380_1 or k141_449_156 or k141_449_220 or k141_550_1
   MetaNetX MNXR96781

66. Cardiolipin hydrolase (periplasm, n-C12:0)
   Cardiolipin (tetradodecanoyl, n-C12:0) + H2O => H+ + 1,2-didodecanoyl-sn-glycerol 3-phosphate + Phosphatidylglycerol (didodecanoyl, n-C12:0)  (periplasm)
   MetaNetX MNXR96774

67. Phosphatidate phosphatase (periplasmic, n-C12:0)
   H2O + 1,2-didodecanoyl-sn-glycerol 3-phosphate => 1,2-Diacyl-sn-glycerol (didodecanoyl, n-C12:0) + Phosphate  (periplasm)
   Genes: k141_327_2
   MetaNetX MNXR102347

68. Phospholipase A1 (phosphatidylglycerol, n-C12:0) (periplasm)
   H2O + Phosphatidylglycerol (didodecanoyl, n-C12:0) => 2-Acyl-sn-glycero-3-phosphoglycerol (n-C12:0) + Dodecanoate (n-C12:0) + H+  (periplasm)
   MetaNetX MNXR102981

69. Phospholipase A2 (phosphatidylglycerol, n-C12:0) (periplasm)
   H2O + Phosphatidylglycerol (didodecanoyl, n-C12:0) => 1-Acyl-sn-glycero-3-phosphoglycerol (n-C12:0) + Dodecanoate (n-C12:0) + H+  (periplasm)
   MetaNetX MNXR103003

70. Lysophospholipase L1 (2-acylglycerophosphoglycerol, n-C12:0) (periplasm)
   1-Acyl-sn-glycero-3-phosphoglycerol (n-C12:0) + H2O => Dodecanoate (n-C12:0) + Glycerophosphoglycerol + H+  (periplasm)
   MetaNetX MNXR101155

71. Glycerophosphodiester phosphodiesterase (Glycerophosphoglycerol), EC 3.1.4.46
   Glycerophosphoglycerol + H2O => Glycerol 3-phosphate + Glycerol + H+  (periplasm)
   Genes: k141_658_2
   MetaNetX MNXR100413

72. Cardiolipin synthase (periplasmic, n-C14:0)
   2 Phosphatidylglycerol (ditetradecanoyl, n-C14:0) <=> Cardiolipin (tetratetradecanoyl, n-C14:0) + Glycerol  (periplasm)
   Genes: k141_380_1 or k141_449_156 or k141_449_220 or k141_550_1
   MetaNetX MNXR96782

73. Cardiolipin hydrolase (periplasm, n-C14:0)
   Cardiolipin (tetratetradecanoyl, n-C14:0) + H2O => H+ + 1,2-ditetradecanoyl-sn-glycerol 3-phosphate + Phosphatidylglycerol (ditetradecanoyl, n-C14:0)  (periplasm)
   MetaNetX MNXR96775

74. Phosphatidate phosphatase (periplasmic, n-C14:0)
   H2O + 1,2-ditetradecanoyl-sn-glycerol 3-phosphate => 1,2-Diacyl-sn-glycerol (ditetradecanoyl, n-C14:0) + Phosphate  (periplasm)
   Genes: k141_327_2
   MetaNetX MNXR102348

75. Cardiolipin synthase (periplasmic, n-C14:1)
   2 Phosphatidylglycerol (ditetradec-7-enoyl, n-C14:1) <=> Cardiolipin (tetratetradec-7-enoyl, n-C14:1) + Glycerol  (periplasm)
   Genes: k141_380_1 or k141_449_156 or k141_449_220 or k141_550_1
   MetaNetX MNXR96783

76. Cardiolipin hydrolase (periplasm, n-C14:1)
   Cardiolipin (tetratetradec-7-enoyl, n-C14:1) + H2O => H+ + 1,2-ditetradec-7-enoyl-sn-glycerol 3-phosphate + Phosphatidylglycerol (ditetradec-7-enoyl, n-C14:1)  (periplasm)
   MetaNetX MNXR96776

77. Phosphatidate phosphatase (periplasmic, n-C14:1)
   H2O + 1,2-ditetradec-7-enoyl-sn-glycerol 3-phosphate => 1,2-Diacyl-sn-glycerol (ditetradec-7-enoyl, n-C14:1) + Phosphate  (periplasm)
   Genes: k141_327_2
   MetaNetX MNXR102349

78. Phospholipase A1 (phosphatidate, n-C14:1) (periplasm), EC 3.1.1.32
   H2O + 1,2-ditetradec-7-enoyl-sn-glycerol 3-phosphate => 2-tetradec-7-enoyl-sn-glycerol 3-phosphate + Tetradecenoate (n-C14:1)  (periplasm)
   MetaNetX MNXR102969

79. Phospholipase A1 (phosphatidylglycerol, n-C14:1) (periplasm)
   H2O + Phosphatidylglycerol (ditetradec-7-enoyl, n-C14:1) => 2-Acyl-sn-glycero-3-phosphoglycerol (n-C14:1) + H+ + Tetradecenoate (n-C14:1)  (periplasm)
   MetaNetX MNXR102983

80. Cardiolipin synthase (periplasmic, n-C16:0)
   2 Phosphatidylglycerol (dihexadecanoyl, n-C16:0) <=> Cardiolipin (tetrahexadecanoyl, n-C16:0) + Glycerol  (periplasm)
   Genes: k141_380_1 or k141_449_156 or k141_449_220 or k141_550_1
   MetaNetX MNXR96784

81. Cardiolipin hydrolase (periplasm, n-C16:0)
   Cardiolipin (tetrahexadecanoyl, n-C16:0) + H2O => H+ + 1,2-dihexadecanoyl-sn-glycerol 3-phosphate + Phosphatidylglycerol (dihexadecanoyl, n-C16:0)  (periplasm)
   MetaNetX MNXR96777

82. Phosphatidate phosphatase (periplasmic, n-C16:0), EC 3.1.3.4
   H2O + 1,2-dihexadecanoyl-sn-glycerol 3-phosphate => 1,2-Diacyl-sn-glycerol (dihexadecanoyl, n-C16:0) + Phosphate  (periplasm)
   Genes: k141_327_2
   MetaNetX MNXR102350

83. Cardiolipin synthase (periplasmic, n-C16:1)
   2 Phosphatidylglycerol (dihexadec-9-enoyl, n-C16:1) <=> Cardiolipin (tetrahexadec-9-enoyl, n-C16:1) + Glycerol  (periplasm)
   Genes: k141_380_1 or k141_449_156 or k141_449_220 or k141_550_1
   MetaNetX MNXR96786

84. Cardiolipin hydrolase (periplasm, n-C16:1)
   Cardiolipin (tetrahexadec-9-enoyl, n-C16:1) + H2O => H+ + 1,2-dihexadec-9-enoyl-sn-glycerol 3-phosphate + Phosphatidylglycerol (dihexadec-9-enoyl, n-C16:1)  (periplasm)
   MetaNetX MNXR96778

85. Phosphatidate phosphatase (periplasmic, n-C16:1)
   H2O + 1,2-dihexadec-9-enoyl-sn-glycerol 3-phosphate => 1,2-Diacyl-sn-glycerol (dihexadec-9-enoyl, n-C16:1) + Phosphate  (periplasm)
   Genes: k141_327_2
   MetaNetX MNXR102353

86. Phospholipase A1 (phosphatidate, n-C16:1) (periplasm)
   H2O + 1,2-dihexadec-9-enoyl-sn-glycerol 3-phosphate => 2-hexadec-9-enoyl-sn-glycerol 3-phosphate + Hexadecenoate (n-C16:1)  (periplasm)
   MetaNetX MNXR102971

87. Phospholipase A1 (phosphatidylglycerol, n-C16:1) (periplasm)
   H2O + Phosphatidylglycerol (dihexadec-9-enoyl, n-C16:1) => 2-Acyl-sn-glycero-3-phosphoglycerol (n-C16:1) + H+ + Hexadecenoate (n-C16:1)  (periplasm)
   MetaNetX MNXR102985

88. Cardiolipin synthase (periplasmic, n-C18:0)
   2 Phosphatidylglycerol (dioctadecanoyl, n-C18:0) <=> Cardiolipin (tetraoctadecanoyl, n-C18:0) + Glycerol  (periplasm)
   Genes: k141_380_1 or k141_449_156 or k141_449_220 or k141_550_1
   MetaNetX MNXR96787

89. Cardiolipin hydrolase (periplasm, n-C18:0)
   Cardiolipin (tetraoctadecanoyl, n-C18:0) + H2O => H+ + 1,2-dioctadecanoyl-sn-glycerol 3-phosphate + Phosphatidylglycerol (dioctadecanoyl, n-C18:0)  (periplasm)
   MetaNetX MNXR96779

90. Phosphatidate phosphatase (periplasmic, n-C18:0)
   H2O + 1,2-dioctadecanoyl-sn-glycerol 3-phosphate => 1,2-Diacyl-sn-glycerol (dioctadecanoyl, n-C18:0) + Phosphate  (periplasm)
   Genes: k141_327_2
   MetaNetX MNXR102354

91. Cardiolipin synthase (periplasmic, n-C18:1)
   2 Phosphatidylglycerol (dioctadec-11-enoyl, n-C18:1) <=> Cardiolipin (tetraoctadec-11-enoyl, n-C18:1) + Glycerol  (periplasm)
   Genes: k141_380_1 or k141_449_156 or k141_449_220 or k141_550_1
   MetaNetX MNXR96788

92. Cardiolipin hydrolase (periplasm, n-C18:1)
   Cardiolipin (tetraoctadec-11-enoyl, n-C18:1) + H2O => H+ + 1,2-dioctadec-11-enoyl-sn-glycerol 3-phosphate + Phosphatidylglycerol (dioctadec-11-enoyl, n-C18:1)  (periplasm)
   MetaNetX MNXR96780

93. Phosphatidate phosphatase (periplasmic, n-C18:1)
   H2O + 1,2-dioctadec-11-enoyl-sn-glycerol 3-phosphate => 1,2-Diacyl-sn-glycerol (dioctadec-11-enoyl, n-C18:1) + Phosphate  (periplasm)
   Genes: k141_327_2
   MetaNetX MNXR102356

94. Phosphatidylglycerol phosphate phosphatase (periplasm, n-C14:0)
   H2O + Phosphatidylglycerophosphate (ditetradecanoyl, n-C14:0) => Phosphatidylglycerol (ditetradecanoyl, n-C14:0) + Phosphate  (periplasm)
   Genes: k141_327_2
   MetaNetX MNXR102561

95. Phosphatidylglycerol phosphate phosphatase (periplasm, n-C14:1)
   H2O + Phosphatidylglycerophosphate (ditetradec-7-enoyl, n-C14:1) => Phosphatidylglycerol (ditetradec-7-enoyl, n-C14:1) + Phosphate  (periplasm)
   Genes: k141_327_2
   MetaNetX MNXR102562

96. Phosphatidylglycerol phosphate phosphatase (periplasm, n-C16:0), EC 3.1.3.27
   H2O + Phosphatidylglycerophosphate (dihexadecanoyl, n-C16:0) => Phosphatidylglycerol (dihexadecanoyl, n-C16:0) + Phosphate  (periplasm)
   Genes: k141_327_2
   MetaNetX MNXR102563

97. Phosphatidylglycerol phosphate phosphatase (periplasm, n-C16:1), EC 3.1.3.27
   H2O + Phosphatidylglycerophosphate (dihexadec-9-enoyl, n-C16:1) => Phosphatidylglycerol (dihexadec-9-enoyl, n-C16:1) + Phosphate  (periplasm)
   Genes: k141_327_2
   MetaNetX MNXR102565

98. Phosphatidylglycerol phosphate phosphatase (periplasm, n-C18:0), EC 3.1.3.27
   H2O + Phosphatidylglycerophosphate (dioctadecanoyl, n-C18:0) => Phosphatidylglycerol (dioctadecanoyl, n-C18:0) + Phosphate  (periplasm)
   Genes: k141_327_2
   MetaNetX MNXR102566

99. Phosphatidylglycerol phosphate phosphatase (periplasm, n-C18:1), EC 3.1.3.27
   H2O + Phosphatidylglycerophosphate (dioctadec-11-enoyl, n-C18:1) => Phosphatidylglycerol (dioctadec-11-enoyl, n-C18:1) + Phosphate  (periplasm)
   Genes: k141_327_2
   MetaNetX MNXR102567

100. Phospholipase A1 (phosphatidylethanolamine, n-C12:0) (periplasm)
   H2O + Phosphatidylethanolamine (didodecanoyl, n-C12:0) => 2-Acyl-sn-glycero-3-phosphoethanolamine (n-C12:0) + Dodecanoate (n-C12:0) + H+  (periplasm)
   MetaNetX MNXR102974

101. Phospholipase A1 (phosphatidylethanolamine, n-C14:0) (periplasm)
   H2O + Phosphatidylethanolamine (ditetradecanoyl, n-C14:0) => 2-Acyl-sn-glycero-3-phosphoethanolamine (n-C14:0) + H+ + Tetradecanoate (n-C14:0)  (periplasm)
   MetaNetX MNXR102975

102. Phospholipase A1 (phosphatidylethanolamine, n-C14:1) (periplasm)
   H2O + Phosphatidylethanolamine (ditetradec-7-enoyl, n-C14:1) => 2-Acyl-sn-glycero-3-phosphoethanolamine (n-C14:1) + H+ + Tetradecenoate (n-C14:1)  (periplasm)
   MetaNetX MNXR102976

103. Phospholipase A1 (phosphatidylethanolamine, n-C16:0) (periplasm), EC 3.1.1.32
   H2O + Phosphatidylethanolamine (dihexadecanoyl, n-C16:0) => 2-Acyl-sn-glycero-3-phosphoethanolamine (n-C16:0) + H+ + Hexadecanoate (n-C16:0)  (periplasm)
   MetaNetX MNXR102977

104. Phospholipase A1 (phosphatidylethanolamine, n-C16:1) (periplasm)
   H2O + Phosphatidylethanolamine (dihexadec-9enoyl, n-C16:1) => 2-Acyl-sn-glycero-3-phosphoethanolamine (n-C16:1) + H+ + Hexadecenoate (n-C16:1)  (periplasm)
   MetaNetX MNXR102978

105. Phospholipase A1 (phosphatidylethanolamine, n-C18:0) (periplasm), EC 3.1.1.32
   H2O + Phosphatidylethanolamine (dioctadecanoyl, n-C18:0) => 2-Acyl-sn-glycero-3-phosphoethanolamine (n-C18:0) + H+ + Octadecanoate (n-C18:0)  (periplasm)
   MetaNetX MNXR102979

106. Phospholipase A1 (phosphatidylethanolamine, n-C18:1) (periplasm)
   H2O + Phosphatidylethanolamine (dioctadec-11-enoyl, n-C18:1) => 2-Acyl-sn-glycero-3-phosphoethanolamine (n-C18:1) + H+ + Octadecenoate (n-C18:1)  (periplasm)
   MetaNetX MNXR102980

107. Phospholipase A2 (phosphatidylethanolamine, n-C12:0) (periplasm)
   H2O + Phosphatidylethanolamine (didodecanoyl, n-C12:0) => 1-Acyl-sn-glycero-3-phosphoethanolamine (n-C12:0) + Dodecanoate (n-C12:0) + H+  (periplasm)
   MetaNetX MNXR102996

108. Lysophospholipase L1 (2-acylglycerophosphoethanolamine, n-C12:0) (periplasm)
   1-Acyl-sn-glycero-3-phosphoethanolamine (n-C12:0) + H2O => Dodecanoate (n-C12:0) + Sn-Glycero-3-phosphoethanolamine + H+  (periplasm)
   MetaNetX MNXR101148

109. Glycerophosphodiester phosphodiesterase (Glycerophosphoethanolamine), EC 3.1.4.2, 3.1.4.46
   Sn-Glycero-3-phosphoethanolamine + H2O => Ethanolamine + Glycerol 3-phosphate + H+  (periplasm)
   Genes: k141_658_2
   Rhea 29319, 29320; KEGG R01470; MetaNetX MNXR100411

110. Sulfite reductase
   5 H+ + 3 NADH + Sulfite => 3 H2O + Hydrogen sulfide + 3 NAD+  (cytosol)
   Genes: k141_1326_1 and k141_1326_2 and k141_15_1
   KEGG R10146; MetaNetX MNXR104457

111. Diacylglycerol kinase (n-C14:0)
   1,2-Diacyl-sn-glycerol (ditetradecanoyl, n-C14:0) + ATP => ADP + H+ + 1,2-ditetradecanoyl-sn-glycerol 3-phosphate  (cytosol)
   Genes: k141_857_2
   MetaNetX MNXR97092

112. CDP-diacylglycerol synthetase (n-C14:0), EC 2.7.7.41
   CTP + H+ + 1,2-ditetradecanoyl-sn-glycerol 3-phosphate => CDP-1,2-ditetradecanoylglycerol + Diphosphate  (cytosol)
   Genes: k141_1225_2 or k141_449_236
   MetaNetX MNXR97155

113. Phosphatidate phosphatase (n-C14:0)
   H2O + 1,2-ditetradecanoyl-sn-glycerol 3-phosphate => 1,2-Diacyl-sn-glycerol (ditetradecanoyl, n-C14:0) + Phosphate  (cytosol)
   Genes: k141_327_2
   MetaNetX MNXR102348

114. Diacylglycerol kinase (n-C16:0), EC 2.7.1.107
   1,2-Diacyl-sn-glycerol (dihexadecanoyl, n-C16:0) + ATP => ADP + H+ + 1,2-dihexadecanoyl-sn-glycerol 3-phosphate  (cytosol)
   Genes: k141_857_2
   MetaNetX MNXR97094

115. CDP-diacylglycerol synthetase (n-C16:0), EC 2.7.7.41
   CTP + H+ + 1,2-dihexadecanoyl-sn-glycerol 3-phosphate => CDP-1,2-dihexadecanoylglycerol + Diphosphate  (cytosol)
   Genes: k141_1225_2 or k141_449_236
   MetaNetX MNXR97157

116. Phosphatidate phosphatase (n-C16:0), EC 3.1.3.4
   H2O + 1,2-dihexadecanoyl-sn-glycerol 3-phosphate => 1,2-Diacyl-sn-glycerol (dihexadecanoyl, n-C16:0) + Phosphate  (cytosol)
   Genes: k141_327_2
   MetaNetX MNXR102350

117. Diacylglycerol kinase (n-C18:0)
   1,2-Diacyl-sn-glycerol (dioctadecanoyl, n-C18:0) + ATP => ADP + H+ + 1,2-dioctadecanoyl-sn-glycerol 3-phosphate  (cytosol)
   Genes: k141_857_2
   MetaNetX MNXR97098

118. CDP-diacylglycerol synthetase (n-C18:0), EC 2.7.7.41
   CTP + H+ + 1,2-dioctadecanoyl-sn-glycerol 3-phosphate => CDP-1,2-dioctadecanoylglycerol + Diphosphate  (cytosol)
   Genes: k141_1225_2 or k141_449_236
   MetaNetX MNXR97160

119. Phosphatidate phosphatase (n-C18:0)
   H2O + 1,2-dioctadecanoyl-sn-glycerol 3-phosphate => 1,2-Diacyl-sn-glycerol (dioctadecanoyl, n-C18:0) + Phosphate  (cytosol)
   Genes: k141_327_2
   MetaNetX MNXR102354

120. Diacylglycerol kinase (n-C18:1)
   1,2-Diacyl-sn-glycerol (dioctadec-11-enoyl, n-C18:1) + ATP => ADP + H+ + 1,2-dioctadec-11-enoyl-sn-glycerol 3-phosphate  (cytosol)
   Genes: k141_857_2
   MetaNetX MNXR97100

121. CDP-diacylglycerol synthetase (n-C18:1), EC 2.7.7.41
   CTP + H+ + 1,2-dioctadec-11-enoyl-sn-glycerol 3-phosphate => CDP-1,2-dioctadec-11-enoylglycerol + Diphosphate  (cytosol)
   Genes: k141_1225_2 or k141_449_236
   MetaNetX MNXR97161

122. Phosphatidate phosphatase (n-C18:1)
   H2O + 1,2-dioctadec-11-enoyl-sn-glycerol 3-phosphate => 1,2-Diacyl-sn-glycerol (dioctadec-11-enoyl, n-C18:1) + Phosphate  (cytosol)
   Genes: k141_327_2
   MetaNetX MNXR102356

Subsystem: Glycerophospholipid metabolism